One subsystem of blankName (saracardoso/Metabolic_Models), a genome-scale metabolic model of Homo sapiens: 572 reactions and 55 genes (part 4 of 4).

423. CRVSM24itr
   cerivastatin-M24 [endoplasmic reticulum] => cerivastatin-M24 [cytosol] Closed in the default model.

424. efflux of cerivastatin-M24 into bile
   ATP [cytosol] + H2O [cytosol] + cerivastatin-M24 [cytosol] => ADP [cytosol] + H+ [cytosol] + Pi [cytosol] + cerivastatin-M24 [extracellular]
   Genes: ABCG2 Closed in the default model.

425. exit of cerivastatin-M24 into hepatic vein
   cerivastatin-M24 [cytosol] => cerivastatin-M24 [extracellular]
   Evidence: PMID 10976657 Closed in the default model.

426. exit of cerivastatin-M1 into hepatic vein
   cerivastatin-M1 [cytosol] => cerivastatin-M1 [extracellular]
   Evidence: PMID 10976657 Closed in the default model.

427. demethylation of cerivastatin-M23 to M24 in hepatocytes, EC 1.14.14.1, 1.14.13.-
   2 H+ + NADPH + O2 + SAH + cerivastatin-M23 => H2O2 + NADP+ + SAM + cerivastatin-M24  (endoplasmic reticulum)
   Genes: CYP2C8 or CYP3A4
   Evidence: PMID 10976657, 12433802, 9172950, 10976657, 20739906, 9804052, 11129127 Closed in the default model.

428. cerivastatin uptake by hepatocytes by active transport
   ATP [cytosol] + H2O [cytosol] + cerivastatin [extracellular] => ADP [cytosol] + H+ [cytosol] + Pi [cytosol] + cerivastatin [cytosol]
   Evidence: PMID 10976657 Closed in the default model.

429. efflux of cerivastatin by P-gp or BCRP from the enterocytes into lumen, EC 3.6.3.44
   ATP [cytosol] + H2O [cytosol] + cerivastatin [cytosol] => ADP [cytosol] + H+ [cytosol] + Pi [cytosol] + cerivastatin [extracellular]
   Genes: ABCB1 or ABCG2
   Evidence: PMID 20103563 Closed in the default model.

430. cerivastatin uptake by enterocytes
   cerivastatin [extracellular] => cerivastatin [cytosol]
   Evidence: PMID 10976657 Closed in the default model.

431. CRVSitr
   cerivastatin [cytosol] => cerivastatin [endoplasmic reticulum] Closed in the default model.

432. demethylation of cerivastatin to M1 in hepatocytes, EC 1.14.14.1, 1.14.13.-
   2 H+ + NADPH + O2 + SAH + cerivastatin => H2O2 + NADP+ + SAM + cerivastatin-M1  (endoplasmic reticulum)
   Genes: CYP2C8 or CYP3A4
   Evidence: PMID 12433802, 9172950, 10976657, 20739906, 9804052, 11129127 Closed in the default model.

433. glucuronidation of cerivastatin-M1, EC 2.4.1.17
   UDP-glucuronate + cerivastatin-M1 => H+ + UDP + cerivastatin-M1-glucuronide  (endoplasmic reticulum)
   Genes: UGT1A1 or UGT1A3
   Evidence: PMID 9172950, 11950779, 15801541

434. beta-glucuronidase of cerivastatin-M1-glucuronide to M1 form, EC 3.2.1.31
   H2O + cerivastatin-M1-glucuronide => glucuronate + cerivastatin-M1  (endoplasmic reticulum)
   Genes: GUSB
   Evidence: PMID 9172950, 11950779, 15801541

435. spontaneous conversion of glucuronide to cerivastatin-M22 in hepatocytes
   SAM + cerivastatin-M1-glucuronide => glucuronate + H+ + SAH + cerivastatin-M22  (endoplasmic reticulum)
   Evidence: PMID 9172950, 11950779, 15801541 Closed in the default model.

436. CRVSM22itr
   cerivastatin-M22 [endoplasmic reticulum] => cerivastatin-M22 [cytosol] Closed in the default model.

437. de-lactonization of cerivastatin-M22 to cerivastatin-M1 in hepatocytes
   H+ + H2O + SAH + cerivastatin-M22 => SAM + cerivastatin-M1  (cytosol)
   Evidence: PMID 9172950, 11950779, 15801541 Closed in the default model.

438. efflux of cerivastatin-M1 into bile
   ATP [cytosol] + H2O [cytosol] + cerivastatin-M1 [cytosol] => ADP [cytosol] + H+ [cytosol] + Pi [cytosol] + cerivastatin-M1 [extracellular]
   Genes: ABCG2 Closed in the default model.

439. hydroxylation of cerivastatin to M23 in hepatocytes, EC 1.14.14.1
   H+ + NADPH + O2 + cerivastatin => H2O + NADP+ + cerivastatin-M23  (endoplasmic reticulum)
   Genes: CYP2C8
   Evidence: PMID 12433802, 9172950, 10976657, 20739906, 9804052, 11129127 Closed in the default model.

440. glucuronidation of cerivastatin-M23, EC 2.4.1.17
   UDP-glucuronate + cerivastatin-M23 => H+ + UDP + cerivastatin-M23-glucuronide  (endoplasmic reticulum)
   Genes: UGT1A1 or UGT1A3
   Evidence: PMID 9172950, 11950779, 15801541

441. beta-glucuronidase of cerivastatin-M23-glucuronide to M23 form, EC 3.2.1.31
   H2O + cerivastatin-M23-glucuronide => glucuronate + cerivastatin-M23  (endoplasmic reticulum)
   Genes: GUSB
   Evidence: PMID 9172950, 11950779, 15801541

442. spontaneous conversion of glucuronide to cerivastatin-M31 in hepatocytes
   SAM + cerivastatin-M23-glucuronide => glucuronate + H+ + SAH + cerivastatin-M31  (endoplasmic reticulum)
   Evidence: PMID 9172950, 11950779, 15801541 Closed in the default model.

443. cerivastatin uptake by hepatocytes
   HCO3- [cytosol] + cerivastatin [extracellular] => HCO3- [extracellular] + cerivastatin [cytosol]
   Genes: SLCO1B1 Closed in the default model.

444. uptake of cyclosporine by the enterocytes
   cyclosporine [extracellular] <=> cyclosporine [cytosol]
   Evidence: PMID 1540489

445. efflux of cyclosporine by P-gp from the enterocytes into lumen, EC 3.6.3.44
   ATP [cytosol] + H2O [cytosol] + cyclosporine [cytosol] => ADP [cytosol] + H+ [cytosol] + Pi [cytosol] + cyclosporine [extracellular]
   Genes: ABCB1
   Evidence: PMID 20103563

446. CSAitr
   cyclosporine [cytosol] => cyclosporine [endoplasmic reticulum] Closed in the default model.

447. formation of deoxy-fluvastatin-dinor, EC 1.3.3.6, 4.2.1.17, 1.1.1.35, 2.3.1.16
   CoA + H2O + NAD+ + fluvastatin => acetyl-CoA + H+ + H2O2 + NADH + deoxy-fluvastatin-dinor  (peroxisome)
   Genes: ACAA1 or EHHADH or HSD17B4 or ACOX1
   Evidence: PMID 9804052, 8104114 Closed in the default model.

448. oxidation of fluvastatin to N-desisopropyl-fluvastatin in hepatocytes, EC 1.14.13.-
   4 H+ + NADPH + O2 + 3 SAH + fluvastatin => H2O2 + NADP+ + 3 SAM + N-desisopropyl-fluvastatin  (endoplasmic reticulum)
   Genes: CYP2C9
   Evidence: PMID 10064574, 11368292, 8104114, 9804052 Closed in the default model.

449. excretion of dehydro-gliclazide into bile
   ATP [cytosol] + H2O [cytosol] + dehydro-gliclazide [cytosol] => ADP [cytosol] + H+ [cytosol] + Pi [cytosol] + dehydro-gliclazide [extracellular]
   Evidence: PMID 1794262 Closed in the default model.

450. dehydrogenation of gliclazide to dehydro-gliclazide in hepatocytes
   NADP+ + Gliclazide => H+ + NADPH + dehydro-gliclazide  (cytosol)
   Evidence: PMID 8825191 Closed in the default model.

451. excretion of dehydro-gliclazide into hepatic vein
   dehydro-gliclazide [cytosol] => dehydro-gliclazide [extracellular]
   Evidence: PMID 8825191 Closed in the default model.

452. oxidation of pravastatin to desacyl pravastatin in hepatocytes, EC 1.14.13.-
   6 H+ + NADPH + 5 SAH + pravastatin => 2 H2O + NADP+ + 5 SAM + desacyl dehydro-pravastatin  (endoplasmic reticulum)
   Genes: CYP3A4
   Evidence: PMID 9929499, 1680649, 9804052, 11192474

453. DSPVSitr
   desacyl dehydro-pravastatin [endoplasmic reticulum] <=> desacyl dehydro-pravastatin [cytosol]

454. efflux of desacyl dehydro-pravastatin into bile
   ATP [cytosol] + H2O [cytosol] + desacyl dehydro-pravastatin [cytosol] => ADP [cytosol] + H+ [cytosol] + Pi [cytosol] + desacyl dehydro-pravastatin [extracellular]
   Genes: ABCC2 or ABCB11 or ABCG2
   Evidence: PMID 16714062, 17177112 Closed in the default model.

455. exit of desacyl dehydro-pravastatin into hepatic vein
   desacyl dehydro-pravastatin [cytosol] <=> desacyl dehydro-pravastatin [extracellular]
   Evidence: PMID 1680649, 11192473, 9804052, 16714062, 18563955

456. formation of epoxy derivative of tacrolimus in hepatocytes
   3 H+ + O2 + 3 SAH + Tacrolimus => 3 SAM + 31-O-Desmethyl,19-Hydroxy,37, 39-Epoxy-tacrolimus  (endoplasmic reticulum)
   Evidence: PMID 12190331, 7536652, 17965516, 16501005 Closed in the default model.

457. glucuronidation of fluvastatin
   UDP-glucuronate + fluvastatin => H+ + UDP + fluvstatin-glucuronide  (endoplasmic reticulum)
   Evidence: PMID 15801541, 11950779, 8104114 Closed in the default model.

458. spontaneous conversion of glucuronide to trans-lactone-fluvastatin in hepatocytes
   fluvstatin-glucuronide => glucuronate + trans-lactone-fluvastatin  (endoplasmic reticulum)
   Evidence: PMID 15801541, 11950779, 8104114 Closed in the default model.

459. hydrolysis of lactone to fluvastatin in hepatocytes
   H2O + trans-lactone-fluvastatin => fluvastatin  (endoplasmic reticulum)
   Evidence: PMID 15801541, 11950779, 8104114 Closed in the default model.

460. TLACFVSitr
   trans-lactone-fluvastatin [endoplasmic reticulum] => trans-lactone-fluvastatin [cytosol] Closed in the default model.

461. exit of trans-lactone-fluvastatin into hepatic vein for excretion in urine
   trans-lactone-fluvastatin [cytosol] => trans-lactone-fluvastatin [extracellular]
   Evidence: PMID 8104114, 11368292 Closed in the default model.

462. efflux of fluvastatin into bile for excretion into faeces
   ATP [cytosol] + H2O [cytosol] + fluvastatin [cytosol] => ADP [cytosol] + H+ [cytosol] + Pi [cytosol] + fluvastatin [extracellular] Closed in the default model.

463. uptake of fluvastatin by enterocytes
   HCO3- [cytosol] + fluvastatin [extracellular] => HCO3- [extracellular] + fluvastatin [cytosol]
   Genes: SLCO2B1 Closed in the default model.

464. efflux of fluvastatin from enterocytes into portal blood
   fluvastatin [cytosol] => fluvastatin [extracellular]
   Evidence: PMID 11368292 Closed in the default model.

465. threo isomer formation of fluvastatin
   fluvastatin => threo-isomer of fluvastain  (cytosol)
   Evidence: PMID 8104114 Closed in the default model.

466. exit of threo-isomer of fluvastain into hepatic vein for excretion in urine
   threo-isomer of fluvastain [cytosol] => threo-isomer of fluvastain [extracellular]
   Evidence: PMID 8104114, 11368292 Closed in the default model.

467. FVSitx
   fluvastatin [cytosol] => fluvastatin [peroxisome] Closed in the default model.

468. FVSCOAhc
   ATP + CoA + fluvastatin => AMP + PPi + fluvastatin-CoA form  (cytosol) Closed in the default model.

469. FVSCOAitx
   fluvastatin-CoA form [cytosol] => fluvastatin-CoA form [peroxisome] Closed in the default model.

470. beta oxidation (4 cycles) & CYP oxidation of fluvastatin-CoA to des-isoproylpropionic-acid-fluvastatin-CoA in hepatocytes, EC 1.3.3.6, 4.2.1.17, 1.1.1.35, 2.3.1.16, 1.14.13.-
   4 CoA + 2 H2O + 4 NAD+ + NADPH + 2 O2 + fluvastatin-CoA form => 4 acetyl-CoA + 3 H+ + 2 H2O2 + 4 NADH + NADP+ + des-isoproylpropionic-acid-fluvastatin-CoA  (peroxisome)
   Genes: ACAA1 or EHHADH or HSD17B4 or CYP2C9 or ACOX1
   Evidence: PMID 9804052, 8104114 Closed in the default model.

471. PROFVSCOAitx
   des-isoproylpropionic-acid-fluvastatin-CoA [peroxisome] => des-isoproylpropionic-acid-fluvastatin-CoA [cytosol] Closed in the default model.

472. thioesterase/ hydrolase for release of des-isoproylpropionic-acid-fluvastatin in hepatocytes
   H2O + 2 SAM + des-isoproylpropionic-acid-fluvastatin-CoA => CoA + 2 H+ + 2 SAH + des-isoproylpropionic-acid-fluvastatin  (cytosol)
   Evidence: PMID 9804052, 8104114 Closed in the default model.

473. exit of des-isoproylpropionic-acid-fluvastatin into hepatic vein
   des-isoproylpropionic-acid-fluvastatin [cytosol] => des-isoproylpropionic-acid-fluvastatin [extracellular]
   Evidence: PMID 8104114, 11368292 Closed in the default model.

474. FVSitr
   fluvastatin [cytosol] => fluvastatin [endoplasmic reticulum] Closed in the default model.

475. excretion of gliclazide into bile
   ATP [cytosol] + H2O [cytosol] + Gliclazide [cytosol] => ADP [cytosol] + H+ [cytosol] + Pi [cytosol] + Gliclazide [extracellular]
   Evidence: PMID 1794262 Closed in the default model.

476. uptake of gliclazide into enterocytes
   Gliclazide [extracellular] => Gliclazide [cytosol]
   Evidence: PMID 18844675, 1794262 Closed in the default model.

477. GLZitr
   Gliclazide [cytosol] => Gliclazide [endoplasmic reticulum] Closed in the default model.

478. oxidation of gliclazide to methyl-hydroxy-gliclazide in hepatocytes, EC 1.14.13.-, 1.14.14.1
   H+ + NADPH + O2 + Gliclazide => H2O + NADP+ + Methyl-hydroxy-gliclazide  (endoplasmic reticulum)
   Genes: CYP2C18 or CYP2C9 or CYP2C19
   Evidence: PMID 18204476, 1794262, 17517049, 8825191, 3984386 Closed in the default model.

479. MHGLZitr
   Methyl-hydroxy-gliclazide [endoplasmic reticulum] => Methyl-hydroxy-gliclazide [cytosol] Closed in the default model.

480. excretion of Methyl-hydroxy-gliclazide into bile
   ATP [cytosol] + H2O [cytosol] + Methyl-hydroxy-gliclazide [cytosol] => ADP [cytosol] + H+ [cytosol] + Pi [cytosol] + Methyl-hydroxy-gliclazide [extracellular]
   Evidence: PMID 1794262 Closed in the default model.

481. excretion of Methyl-hydroxy-gliclazide into hepatic vein
   Methyl-hydroxy-gliclazide [cytosol] => Methyl-hydroxy-gliclazide [extracellular]
   Evidence: PMID 8825191 Closed in the default model.

482. oxidation of losartan to active metabolite EXP3174 (M6) in hepatocytes, EC 1.14.13.-
   O2 + Losartan => H+ + H2O + Losartan-E3174/ losartan-M6  (endoplasmic reticulum)
   Genes: CYP2C9 or CYP3A4
   Evidence: PMID 16029066, 7736913, 1352222, 8529329, 7736926, 11408373 Closed in the default model.

483. glucuronidation of losartan-M6 to losartan-M4 in hepatocytes
   UDP-glucuronate + Losartan-E3174/ losartan-M6 => UDP + Losartan-M4 (glucuronide derivative)  (endoplasmic reticulum)
   Evidence: PMID 16029066, 1352222, 18378273 Closed in the default model.

484. LST4EXPitr
   Losartan-E3174/ losartan-M6 [endoplasmic reticulum] => Losartan-E3174/ losartan-M6 [cytosol] Closed in the default model.

485. uptake of Losartan-E3174 into hepatocytes
   chloride [cytosol] + Losartan-E3174/ losartan-M6 [extracellular] => chloride [extracellular] + Losartan-E3174/ losartan-M6 [cytosol]
   Evidence: PMID 12024214 Closed in the default model.

486. uptake of losartan via antiport into enterocytes
   chloride [cytosol] + Losartan [extracellular] <=> chloride [extracellular] + Losartan [cytosol]
   Evidence: PMID 12024214

487. efflux of Torasemide-M1 into hepatic vein
   chloride [extracellular] + Torasemide-M1 [cytosol] => chloride [cytosol] + Torasemide-M1 [extracellular]
   Evidence: PMID 9474471 Closed in the default model.

488. uptake of Losartan-N2-glucuronide / Losartan-M7 into hepatocytes
   chloride [cytosol] + Losartan-N2-glucuronide / Losartan-M7 [extracellular] => chloride [extracellular] + Losartan-N2-glucuronide / Losartan-M7 [cytosol]
   Evidence: PMID 12024214 Closed in the default model.

489. efflux of Torasemide-M3 into hepatic vein
   chloride [extracellular] + Torasemide-M3 [cytosol] => chloride [cytosol] + Torasemide-M3 [extracellular]
   Evidence: PMID 9474471 Closed in the default model.

490. efflux of Torasemide-M5 into hepatic vein
   chloride [extracellular] + Torasemide-M5 [cytosol] => chloride [cytosol] + Torasemide-M5 [extracellular]
   Evidence: PMID 9474471 Closed in the default model.

491. efflux of Torasemide into hepatic vein
   chloride [extracellular] + Torasemide [cytosol] => chloride [cytosol] + Torasemide [extracellular]
   Evidence: PMID 9474471 Closed in the default model.

492. uptake of torasemide into enterocytes via antiport
   HCO3- [cytosol] + Torasemide [extracellular] => HCO3- [extracellular] + Torasemide [cytosol] Closed in the default model.

493. TMDitr
   Torasemide [cytosol] => Torasemide [endoplasmic reticulum] Closed in the default model.

494. tolyl methylhydroxylation of torasemide in hepatocytes, EC 1.14.13.-
   H+ + NADPH + O2 + Torasemide => H2O + NADP+ + Torasemide-M1  (endoplasmic reticulum)
   Genes: CYP2C9
   Evidence: PMID 7891318, 9474471, 15592327, 16969365, 19442083 Closed in the default model.

495. oxidation of torasemide-M1 to M5 in hepatocytes, EC 1.14.13.-
   O2 + Torasemide-M1 => H+ + H2O + Torasemide-M5  (endoplasmic reticulum)
   Genes: CYP2C9
   Evidence: PMID 7891318, 9474471, 15592327, 16969365, 19442083 Closed in the default model.

496. TMDM1itr
   Torasemide-M1 [endoplasmic reticulum] => Torasemide-M1 [cytosol] Closed in the default model.

497. hydroxylation of torasemide to torasemide-M3 in hepatocytes
   H+ + NADPH + O2 + Torasemide => H2O + NADP+ + Torasemide-M3  (endoplasmic reticulum)
   Evidence: PMID 7891318, 9474471, 15592327, 16969365, 19442083 Closed in the default model.

498. uptake of torasemide into hepatocytes via OAT1
   AKG [cytosol] + Na+ [extracellular] + Torasemide [extracellular] => AKG [extracellular] + Na+ [cytosol] + Torasemide [cytosol]
   Genes: SLC22A6
   Evidence: PMID 15039295, 16934049, 15592327, 10919840 Closed in the default model.

499. uptake of torasemide into enterocytes via diffusion
   Torasemide [extracellular] => Torasemide [cytosol] Closed in the default model.

500. efflux of losartan by P-gp from the enterocytes into lumen, EC 3.6.3.44
   ATP [cytosol] + H2O [cytosol] + Losartan [cytosol] => ADP [cytosol] + H+ [cytosol] + Pi [cytosol] + Losartan [extracellular]
   Genes: ABCB1
   Evidence: PMID 20103563

501. uptake of losartan via diffusion into enterocytes
   Losartan [extracellular] => Losartan [cytosol]
   Evidence: PMID 10725273, 18824524 Closed in the default model.

502. LSTNitr
   Losartan [cytosol] => Losartan [endoplasmic reticulum] Closed in the default model.

503. formation of losartan-N1-glucuronide in hepatocytes, EC 2.4.1.17
   UDP-glucuronate + Losartan => UDP + Losartan-N1-glucuronide  (endoplasmic reticulum)
   Genes: UGT1A10
   Evidence: PMID 18378273 Closed in the default model.

504. oxidation of losartan to Losartan-M1 in hepatocytes, EC 1.14.13.-
   H+ + NADPH + O2 + Losartan => H2O + NADP+ + Losartan-M1  (endoplasmic reticulum)
   Genes: CYP2C9 or CYP3A4
   Evidence: PMID 16029066, 1352222, 18378273 Closed in the default model.

505. oxidation of losartan to Losartan-M2 in hepatocytes, EC 1.14.13.-
   H+ + NADPH + O2 + Losartan => H2O + NADP+ + Losartan-M2  (endoplasmic reticulum)
   Genes: CYP2C9 or CYP3A4
   Evidence: PMID 16029066, 1352222, 18378273 Closed in the default model.

506. oxidation of losartan to Losartan-M5 in hepatocytes, EC 1.14.13.-
   H+ + NADPH + O2 + Losartan => H2O + NADP+ + Losartan-M5  (endoplasmic reticulum)
   Genes: CYP2C9 or CYP3A4
   Evidence: PMID 16029066, 1352222, 18378273 Closed in the default model.

507. glucuronidation of losartan to losartan-M7/Losartan-N2-glucuronide in hepatocytes, EC 2.4.1.17
   UDP-glucuronate + Losartan => UDP + Losartan-N2-glucuronide / Losartan-M7  (endoplasmic reticulum)
   Genes: UGT2B7 or UGT2B17 or UGT1A9 or UGT1A1 or UGT1A8 or UGT1A10 or UGT1A3 or UGT1A7 or UGT1A4
   Evidence: PMID 16029066, 1352222, 18378273 Closed in the default model.

508. LSTNM7itr
   Losartan-N2-glucuronide / Losartan-M7 [endoplasmic reticulum] => Losartan-N2-glucuronide / Losartan-M7 [cytosol] Closed in the default model.

509. reconversion of open acid form to lactone form of lovastatin
   ATP + lovastatin-hydroxyacid form => AMP + PPi + lovastatin lactone form  (cytosol)
   Evidence: PMID 11560866, 7905377, 11950779 Closed in the default model.

510. conversion of pro-durg lovastatin to active hydroxyacid form in hepatocytes, EC 3.1.1.2
   H2O + lovastatin lactone form => H+ + lovastatin-hydroxyacid form  (cytosol)
   Genes: PON3
   Evidence: PMID 9929499, 15772423, 1929403

511. efflux of lovastatin acid by P-gp from the enterocytes into lumen, EC 3.6.3.44
   ATP [cytosol] + H2O [cytosol] + lovastatin-hydroxyacid form [cytosol] => ADP [cytosol] + H+ [cytosol] + Pi [cytosol] + lovastatin-hydroxyacid form [extracellular]
   Genes: ABCB1
   Evidence: PMID 20103563

512. LVSTACIDitr
   lovastatin-hydroxyacid form [cytosol] => lovastatin-hydroxyacid form [endoplasmic reticulum] Closed in the default model.

513. hydroxylation of lovastatin-hydroxyacid form to 6-beta-hydroxy-lovastatin-acid form, EC 1.14.13.-, 1.14.14.1
   H+ + NADPH + O2 + lovastatin-hydroxyacid form => H2O + NADP+ + 6'-beta-hydroxy-lovastatin-acid form  (endoplasmic reticulum)
   Genes: CYP3A5 or CYP2C8 or CYP3A4
   Evidence: PMID 15998357 Closed in the default model.

514. 6HLVSTACIDitr
   6'-beta-hydroxy-lovastatin-acid form [endoplasmic reticulum] => 6'-beta-hydroxy-lovastatin-acid form [cytosol] Closed in the default model.

515. hydroxylation of lovastatin-hydroxyacid form to 6-beta-hydroxy-lovastatin-acid form, EC 1.14.13.-, 1.14.14.1
   H+ + NADPH + O2 + lovastatin-hydroxyacid form => 2 H2O + NADP+ + 6'-exomethylene-lovastatin-acid form  (endoplasmic reticulum)
   Genes: CYP3A5 or CYP2C8 or CYP3A4
   Evidence: PMID 15998357 Closed in the default model.

516. 6MELVACIDitr
   6'-exomethylene-lovastatin-acid form [endoplasmic reticulum] => 6'-exomethylene-lovastatin-acid form [cytosol] Closed in the default model.

517. efflux of lovastatin lactone by P-gp from the enterocytes into lumen, EC 3.6.3.44
   ATP [cytosol] + H2O [cytosol] + lovastatin lactone form [cytosol] => ADP [cytosol] + H+ [cytosol] + Pi [cytosol] + lovastatin lactone form [extracellular]
   Genes: ABCB1
   Evidence: PMID 20103563

518. uptake of lovastatin by enterocytes
   lovastatin lactone form [extracellular] <=> lovastatin lactone form [cytosol]
   Evidence: PMID 16714062

519. LVSTitr
   lovastatin lactone form [cytosol] => lovastatin lactone form [endoplasmic reticulum] Closed in the default model.

520. oxidation of lovastatin to 3-hydroxy-lovastatin in hepatocytes, EC 1.14.13.-, 1.14.14.1
   H+ + NADPH + O2 + lovastatin lactone form => H2O + NADP+ + 3''-hydroxy-lovastatin lactone form  (endoplasmic reticulum)
   Genes: CYP3A5 or CYP2C8 or CYP3A4
   Evidence: PMID 1929403, 15998357, 11029845 Closed in the default model.

521. 3HLVSTitr
   3''-hydroxy-lovastatin lactone form [endoplasmic reticulum] => 3''-hydroxy-lovastatin lactone form [cytosol] Closed in the default model.

522. oxidation of lovastatin to 6-beta-hydroxy-lovastatin in hepatocytes, EC 1.14.13.-, 1.14.14.1
   H+ + NADPH + O2 + lovastatin lactone form => H2O + NADP+ + 6'-beta-hydroxy-lovastatin lactone form  (endoplasmic reticulum)
   Genes: CYP3A5 or CYP2C8 or CYP3A4
   Evidence: PMID 1929403, 15998357, 11029845 Closed in the default model.

523. 6HLVSTitr
   6'-beta-hydroxy-lovastatin lactone form [endoplasmic reticulum] => 6'-beta-hydroxy-lovastatin lactone form [cytosol] Closed in the default model.

524. oxidation of lovastatin to 6-exomethylene-lovastatin in hepatocytes, EC 1.14.13.-, 1.14.14.1
   H+ + NADPH + O2 + lovastatin lactone form => 2 H2O + NADP+ + 6'-exomethylene-lovastatin lactone form  (endoplasmic reticulum)
   Genes: CYP3A5 or CYP2C8 or CYP3A4
   Evidence: PMID 1929403, 15998357, 11029845 Closed in the default model.

525. 6MELVSTitr
   6'-exomethylene-lovastatin lactone form [endoplasmic reticulum] => 6'-exomethylene-lovastatin lactone form [cytosol] Closed in the default model.

526. efflux of midazolam-glucuronide into hepatic vein
   Midazolam-glucuronide [cytosol] => Midazolam-glucuronide [extracellular]
   Evidence: PMID 18256203, 7199324 Closed in the default model.

527. uptake of midazolam by enterocytes
   Midazolam [extracellular] <=> Midazolam [cytosol]
   Evidence: PMID 17498391

528. efflux of midazolam by P-gp from the enterocytes into lumen, EC 3.6.3.44
   ATP [cytosol] + H2O [cytosol] + Midazolam [cytosol] => ADP [cytosol] + H+ [cytosol] + Pi [cytosol] + Midazolam [extracellular]
   Genes: ABCB1
   Evidence: PMID 12751631

529. MDZitr
   Midazolam [cytosol] => Midazolam [endoplasmic reticulum] Closed in the default model.

530. MDZGLChr
   UDP-glucuronate + Midazolam => UDP + Midazolam-glucuronide  (endoplasmic reticulum) Closed in the default model.

531. MDZGLCitr
   Midazolam-glucuronide [endoplasmic reticulum] => Midazolam-glucuronide [cytosol] Closed in the default model.

532. efflux of pitavastatin by BCRP from the enterocytes into lumen
   ATP [cytosol] + H2O [cytosol] + pitavastatin [cytosol] => ADP [cytosol] + H+ [cytosol] + Pi [cytosol] + pitavastatin [extracellular]
   Genes: ABCG2 Closed in the default model.

533. uptake of pitavastatin by enterocytes
   HCO3- [cytosol] + pitavastatin [extracellular] => HCO3- [extracellular] + pitavastatin [cytosol]
   Genes: SLCO1A2 or SLCO2B1 Closed in the default model.

534. efflux of pitavastatin from enterocytes into portal blood
   pitavastatin [cytosol] => pitavastatin [extracellular]
   Evidence: PMID 17721009, 17657716, 17086094 Closed in the default model.

535. PTVSTitr
   pitavastatin [cytosol] => pitavastatin [endoplasmic reticulum] Closed in the default model.

536. glucuronidation of pitavastatin in hepatocytes, EC 2.4.1.17
   2 UDP-glucuronate + pitavastatin => 2 UDP + pitavastatin-glucuronide  (endoplasmic reticulum)
   Genes: UGT1A6 or UGT2B7 or UGT1A1 or UGT1A3 or UGT1A4
   Evidence: PMID 12519692, 15801541, 11950779 Closed in the default model.

537. spontaneous conversion of glucuronide to lactone form of pitavastatin in hepatocytes
   pitavastatin-glucuronide => 2 glucuronate + pitavastatin-lactone  (endoplasmic reticulum)
   Evidence: PMID 12519692, 15801541, 11950779 Closed in the default model.

538. hydrolysis of latone to free acid form of pitavastatin in hepatocytes, EC 3.1.1.2
   2 H2O + pitavastatin-lactone => 2 H+ + pitavastatin  (endoplasmic reticulum)
   Genes: PON3
   Evidence: PMID 12519692, 15801541, 11950779 Closed in the default model.

539. oxidation of pitavastatin to pitavastatin-M13 in hepatocytes, EC 1.14.13.-, 1.14.14.1
   H+ + NADPH + 2 O2 + pitavastatin => H2O2 + NADP+ + pitavastatin-M13  (endoplasmic reticulum)
   Genes: CYP2C9 or CYP2C8
   Evidence: PMID 12519692, 10077432 Closed in the default model.

540. PTVSTM13itr
   pitavastatin-M13 [endoplasmic reticulum] => pitavastatin-M13 [cytosol] Closed in the default model.

541. PTVSTM13te
   pitavastatin-M13 [cytosol] => pitavastatin-M13 [extracellular] Closed in the default model.

542. oxidation of pitavastatin to pitavastatin-M3 in hepatocytes, EC 1.14.13.-
   O2 + pitavastatin => 2 H2O + pitavastatin-M3  (endoplasmic reticulum)
   Genes: CYP3A4
   Evidence: PMID 12519692, 10077432 Closed in the default model.

543. PTVSTLACitr
   pitavastatin-lactone [endoplasmic reticulum] => pitavastatin-lactone [cytosol] Closed in the default model.

544. exit of pravastatin-lactone into hepatic vein
   pitavastatin-lactone [cytosol] => pitavastatin-lactone [extracellular]
   Evidence: PMID 12519692, 22356292 Closed in the default model.

545. pravastatin efflux into lumen for excretion into feces
   ATP [cytosol] + H2O [cytosol] + pravastatin [cytosol] => ADP [cytosol] + H+ [cytosol] + Pi [cytosol] + pravastatin [extracellular]
   Genes: ABCC2 or ABCG2
   Evidence: PMID 17177112 Closed in the default model.

546. uptake of pravastatin by enterocytes via proton coupled mechanism
   H+ [extracellular] + pravastatin [extracellular] => H+ [cytosol] + pravastatin [cytosol]
   Evidence: PMID 11192473, 1680649, 11192473 Closed in the default model.

547. pravastatin exit into portal blood
   pravastatin [cytosol] <=> pravastatin [extracellular]
   Evidence: PMID 11192473

548. uptake of pravastatin by enterocytes
   HCO3- [cytosol] + pravastatin [extracellular] => HCO3- [extracellular] + pravastatin [cytosol]
   Genes: SLCO2B1
   Evidence: PMID 12724351 Closed in the default model.

549. PVSitr
   pravastatin [cytosol] <=> pravastatin [endoplasmic reticulum]

550. glucuronidation of pravastatin in hepatocytes
   UDP-glucuronate + pravastatin => H+ + UDP + pravastatin glucuronide  (endoplasmic reticulum)
   Evidence: PMID 1680649, 11950779 Closed in the default model.

551. PVSGLUCitr
   pravastatin glucuronide [endoplasmic reticulum] => pravastatin glucuronide [cytosol] Closed in the default model.

552. efflux of pravastatin glucuronide into bile
   ATP [cytosol] + H2O [cytosol] + pravastatin glucuronide [cytosol] => ADP [cytosol] + H+ [cytosol] + Pi [cytosol] + pravastatin glucuronide [extracellular]
   Genes: ABCC2 or ABCB11 or ABCG2
   Evidence: PMID 16714062, 17177112 Closed in the default model.

553. exit of pravastatin glucuronide into hepatic vein
   pravastatin glucuronide [cytosol] => pravastatin glucuronide [extracellular]
   Evidence: PMID 1680649, 11192473, 9804052, 16714062, 18563955 Closed in the default model.

554. formation of triol metabolite of pravastatin in hepatocytes, EC 1.14.13.-
   2 H+ + 2 NADPH + 2 O2 + pravastatin => H2O2 + 2 NADP+ + triol metabolite of pravastatin  (endoplasmic reticulum)
   Genes: CYP3A4
   Evidence: PMID 9929499, 1680649, 9804052, 11192474 Closed in the default model.

555. TRIPVSitr
   triol metabolite of pravastatin [endoplasmic reticulum] => triol metabolite of pravastatin [cytosol] Closed in the default model.

556. efflux of triol metabolite of pravastatin into bile
   ATP [cytosol] + H2O [cytosol] + triol metabolite of pravastatin [cytosol] => ADP [cytosol] + H+ [cytosol] + Pi [cytosol] + triol metabolite of pravastatin [extracellular]
   Genes: ABCC2 or ABCB11 or ABCG2
   Evidence: PMID 16714062, 17177112 Closed in the default model.

557. exit of triol metabolite of pravastatin into hepatic vein
   triol metabolite of pravastatin [cytosol] => triol metabolite of pravastatin [extracellular]
   Evidence: PMID 1680649, 11192473, 9804052, 16714062, 18563955 Closed in the default model.

558. efflux of simvastatin dihydroxy acid form into bile
   ATP [cytosol] + H2O [cytosol] + simvastatin dihydroxy acid form [cytosol] => ADP [cytosol] + H+ [cytosol] + Pi [cytosol] + simvastatin dihydroxy acid form [extracellular]
   Genes: ABCB1

559. efflux of simvastatin dihydroxy acid form into hepatic vein
   simvastatin dihydroxy acid form [cytosol] <=> simvastatin dihydroxy acid form [extracellular]
   Evidence: PMID 1971563

560. beta-glucuronidation of simvastatin-acyl-glucuronide to simvastatin dihydroxy acid form, EC 3.2.1.31
   H2O + simvastatin-acyl-glucuronide => glucuronate + H+ + simvastatin dihydroxy acid form  (endoplasmic reticulum)
   Genes: GUSB
   Evidence: PMID 11950779

561. glucuronidation of the open acid form of simvastatin, EC 2.4.1.17
   UDP-glucuronate + simvastatin dihydroxy acid form => UDP + simvastatin-acyl-glucuronide  (endoplasmic reticulum)
   Genes: UGT1A1 or UGT1A3
   Evidence: PMID 11950779

562. spontaneous conversion of glucuronide to lactone form of simvastatin
   simvastatin-acyl-glucuronide => glucuronate + simvastatin lactone form  (endoplasmic reticulum)
   Evidence: PMID 11950779 Closed in the default model.

563. efflux of simvastatin by P-gp from the enterocytes into lumen, EC 3.6.3.44
   ATP [cytosol] + H2O [cytosol] + simvastatin lactone form [cytosol] => ADP [cytosol] + H+ [cytosol] + Pi [cytosol] + simvastatin lactone form [extracellular]
   Genes: ABCB1
   Evidence: PMID 15616150

564. uptake of simvastatin by enterocytes
   simvastatin lactone form [extracellular] <=> simvastatin lactone form [cytosol]
   Evidence: PMID 16714062

565. conversion of simvastatin pro-drug to active form, EC 3.1.1.2
   H2O + simvastatin lactone form => H+ + simvastatin dihydroxy acid form  (cytosol)
   Genes: PON3
   Evidence: PMID 1976071, 9321523, 1971563, 11950779 Closed in the default model.

566. conversion of open acid form to lactone form of simvastatin
   ATP + simvastatin dihydroxy acid form => AMP + PPi + simvastatin lactone form  (cytosol)
   Evidence: PMID 11950779 Closed in the default model.

567. SMVitr
   simvastatin lactone form [cytosol] => simvastatin lactone form [endoplasmic reticulum] Closed in the default model.

568. SMVACIDitr
   simvastatin dihydroxy acid form [cytosol] => simvastatin dihydroxy acid form [endoplasmic reticulum] Closed in the default model.

569. uptake of simvastatin by hepatocytes
   HCO3- [cytosol] + simvastatin lactone form [extracellular] => HCO3- [extracellular] + simvastatin lactone form [cytosol]
   Genes: SLCO1B1
   Evidence: PMID 21245207, 19785645, 21942630 Closed in the default model.

570. uptake of tacrolimus by enterocytes
   Tacrolimus [extracellular] <=> Tacrolimus [cytosol]
   Evidence: PMID 12676880

571. efflux of tacrolimus into intestinal lumen by P-gp
   ATP [cytosol] + H2O [cytosol] + Tacrolimus [cytosol] => ADP [cytosol] + H+ [cytosol] + Pi [cytosol] + Tacrolimus [extracellular]
   Genes: ABCB1

572. TACRitr
   Tacrolimus [cytosol] => Tacrolimus [endoplasmic reticulum] Closed in the default model.

Subsystem: Drug metabolism